One subsystem of SRR9221928.asm1 (Gibbons-Lab/2021_microbiome_course_data), a genome-scale metabolic model of an organism or community that the file does not name: 30 reactions and 49 genes.
The model file names no subsystems; reactions are grouped by the subsystem or pathway that their identifiers have in BiGG, VMH, KEGG or MetaCyc, so a group may be only a fragment of its pathway.

reaction | equation | compartment | EC | gene rule | PMID
Alcohol dehydrogenase (ethanol, NADP) | Ethanol + NADP+ <-> Acetaldehyde + H+ + NADPH | cytosol | 1.1.1.1, 1.1.1.184, 1.1.1.2, 1.1.1.21, 1.1.1.71 | k141_102_100 or k141_293_236 | -
Enolase | D-Glycerate 2-phosphate <-> H2O + Phosphoenolpyruvate | cytosol | 4.2.1.11 | k141_110_11 or k141_293_98 | -
Pyruvate kinase | ADP + H+ + Phosphoenolpyruvate -> ATP + Pyruvate | cytosol | 2.7.1.40 | k141_129_15 or k141_393_5 | -
L-lactate dehydrogenase | L-Lactate + NAD+ <-> H+ + NADH + Pyruvate | cytosol | 1.1.1.27 | k141_304_21 | -
Pyruvate dehydrogenase | CoA + NAD+ + Pyruvate -> Acetyl-CoA + CO2 + NADH | cytosol | 1.2.1.51, 1.2.4.1, 1.8.1.4, 2.3.1.12 | k141_174_25 or k141_174_65 or (k141_174_25 and k141_174_65) or (k141_174_64 and k141_393_272) or (k141_174_65 and k141_393_272) or (k141_102_107 and k141_174_64 and k141_174_65) or (k141_174_25 and k141_174_64 and k141_174_65) or (k141_174_64 and k141_174_65 and k141_393_272) | -
Pyruvate-ferredoxin oxidoreductase | CoA + 2 Oxidized ferredoxin + Pyruvate -> Acetyl-CoA + CO2 + 2 Reduced ferredoxin + H+ | cytosol | 1.2.7.1, 1.2.7.11 | k141_118_65 or (k141_118_65 and k141_303_141 and k141_303_143 and k141_303_144) | -
Glucose-1-phosphatase | D-Glucose 1-phosphate + H2O -> D-Glucose + Phosphate | cytosol | 3.1.3.10 | k141_268_26 or k141_276_40 | -
Aldose 1-epimerase (glucose) | D-Glucose (glc__bD_c) <-> D-Glucose (glc__D_c) | cytosol | - | k141_37_49 | -
GalMr_2 | Alpha D-glucose <-> D-Glucose | cytosol | - | k141_102_60 | -
Hexokinase (D-glucose:ATP) | ATP + D-Glucose -> ADP + D-Glucose 6-phosphate + H+ | cytosol | 2.7.1.1, 2.7.1.2 | k141_136_20 or k141_257_141 or k141_369_60 or k141_73_53 | -
Glucose-6-phosphate phosphatase | D-Glucose 6-phosphate + H2O -> D-Glucose + Phosphate | cytosol | 3.1.3.58, 3.1.3.9 | k141_276_40 | -
Glucose-6-phosphate isomerase | D-Glucose 6-phosphate <-> D-Fructose 6-phosphate | cytosol | 5.3.1.9 | k141_128_100 | -
Fructose 6-phosphate aldolase | D-Fructose 6-phosphate <-> Dihydroxyacetone + Glyceraldehyde 3-phosphate | cytosol | 4.1.2 | k141_136_116 | -
Fructose-bisphosphate aldolase | D-Fructose 1,6-bisphosphate <-> Dihydroxyacetone phosphate + Glyceraldehyde 3-phosphate | cytosol | 4.1.2.13 | k141_257_69 or k141_349_72 | -
Triose-phosphate isomerase | Dihydroxyacetone phosphate <-> Glyceraldehyde 3-phosphate | cytosol | 5.3.1.1 | k141_151_51 or k141_174_51 | -
Glyceraldehyde-3-phosphate dehydrogenase | Glyceraldehyde 3-phosphate + NAD+ + Phosphate <-> 3-Phospho-D-glyceroyl phosphate + H+ + NADH | cytosol | 1.2.1.12, 1.2.1.59 | k141_107_92 | -
Phosphoglycerate kinase | 3-Phospho-D-glycerate + ATP <-> 3-Phospho-D-glyceroyl phosphate + ADP | cytosol | 2.7.2.3 | k141_174_51 | -
Glucose 6 phosphate isomerase | Beta D glucose 6 phosphate <-> D-Fructose 6-phosphate | cytosol | 5.3.1.9 | k141_128_100 | -
Phosphofructokinase | ATP + D-Fructose 6-phosphate -> ADP + D-Fructose 1,6-bisphosphate + H+ | cytosol | 2.7.1.11 | k141_129_12 or k141_257_65 or k141_303_281 or k141_368_187 or (k141_257_65 and k141_368_187) | -
Fructose-bisphosphatase | D-Fructose 1,6-bisphosphate + H2O -> D-Fructose 6-phosphate + Phosphate | cytosol | 3.1.3.11 | k141_102_46 or k141_151_18 or k141_268_26 or k141_368_247 | -
Glucose-6-phosphateisomerase,glycosome | Alpha-D-glucose 6 phosphate <-> D-Fructose 6-phosphate | cytosol | - | k141_128_100 | -
Glucose-1-phosphatase | D-Glucose 1-phosphate + H2O -> D-Glucose + Phosphate | periplasm | 3.1.3.10 | k141_393_77 | -
Glycine-cleavage complex | Dihydrolipolprotein H2S2X + NAD+ -> H+ + Lipoylprotein S2X + NADH | cytosol | 1.8.1.4 | k141_174_25 or k141_393_272 or (k141_102_107 and k141_393_272) or (k141_122_80 and k141_393_272 and k141_393_86) | -
Glucose-1-phosphate adenylyltransferase | ATP + D-Glucose 1-phosphate + H+ -> ADPglucose + Diphosphate | cytosol | 2.7.7.27 | k141_368_113 | -
Glucokinase/hexokinase (glc-A) | ATP + Alpha D-glucose -> ADP + Alpha-D-glucose 6 phosphate + H+ | cytosol | - | k141_257_141 or k141_73_53 | -
Phosphoglucomutase | D-Glucose 1-phosphate <-> Alpha-D-glucose 6 phosphate | cytosol | 5.4.2.2, 5.4.2.5 | k141_349_242 | -
Phosphoenolpyruvate carboxykinase (GTP) | GTP + Oxaloacetate -> CO2 + GDP + Phosphoenolpyruvate | cytosol | 4.1.1.32 | k141_129_41 | -
Phosphoglycerate mutase | D-Glycerate 2-phosphate <-> 3-Phospho-D-glycerate | cytosol | 5.4.2.1, 5.4.2.11, 5.4.2.12 | k141_107_121 or k141_151_4 or k141_169_22 | -
1,4-alpha-glucan branching enzyme (glycogen -> bglycogen) | Glycogen C6H10O5 -> Branching glycogen | cytosol | 2.4.1.18 | k141_118_12 | -
Glycogen debranching enzyme (bglycogen -> glycogen) | Branching glycogen -> Glycogen C6H10O5 | cytosol | 2.4.1.18 | k141_174_50 | -

Subsystem: Glycolysis / Gluconeogenesis